Gallimonas_sp944367465_corn_gapFilled_adapted (ParkinsonLab/Chicken_microbiome): Dummy subsystem
Organism: an organism or community that the file does not name
14 reactions and 2 genes.

1. glycosyl hydrolase family 35 protein (rxn01228_c0), EC 3.2.1.23
   H2O + Lactose-6-phosphate -> Phosphate + LACT  (cytosol)
   Genes: k141_1010_24921_26240 or k141_1010_3226_5157

2. Lactose galactohydrolase (rxn00816_c0), EC 3.2.1.23
   H2O + LACT -> D-Glucose + Galactose  (cytosol)
   Genes: k141_1010_24921_26240 or k141_1010_3226_5157

3. Lactose galactohydrolase (rxn15230_c0), EC 3.2.1.23
   H2O + LACT -> Galactose + ALPHA-D-GLUCOSE  (cytosol)
   Genes: k141_1010_24921_26240 or k141_1010_3226_5157

4. beta-D-Galactosyl-1,4-beta-D-glucosylceramide galactohydrolase (rxn02409_c0), EC 3.2.1.23
   H2O + LacCer -> beta D-Galactose + Glucocerebroside  (cytosol)
   Genes: k141_1010_24921_26240 or k141_1010_3226_5157

5. 3-Ketolactose galactohydrolase (rxn03273_c0), EC 3.2.1.23
   H2O + 3-Ketolactose -> beta-D-Glucose + 3-Keto-beta-D-galactose  (cytosol)
   Genes: k141_1010_24921_26240 or k141_1010_3226_5157

6. Gal-beta1->3GalNAc-beta1->4Gal-beta1->4Glc-beta1->1'Cer galactohydrolase (rxn03462_c0), EC 3.2.1.23
   H2O + GA1 -> Galactose + GA2  (cytosol)
   Genes: k141_1010_24921_26240 or k141_1010_3226_5157

7. glycosyl hydrolase family 35 protein (rxn06751_c0), EC 3.2.1.23
   H2O + GM1 <-> Galactose + GM2  (cytosol)
   Genes: k141_1010_24921_26240 or k141_1010_3226_5157

8. beta-D-Galactosyl-1,4-beta-D-glucosylceramide galactohydrolase (rxn11567_c0), EC 3.2.1.23
   H2O + LacCer -> Galactose + Glucocerebroside  (cytosol)
   Genes: k141_1010_24921_26240 or k141_1010_3226_5157

9. D-Galactosyl-N-acetyl-D-galactosaminyl-(N-acetylneuraminyl)-D- galactosyl-D-glucosylceramide galactohydrolase (rxn11612_c0), EC 3.2.1.23
   H2O + GM1 -> Galactose + GM2  (cytosol)
   Genes: k141_1010_24921_26240 or k141_1010_3226_5157

10. R06099 (rxn15402_c0), EC 3.2.1.23
   H2O + LacCer -> Glucocerebroside + alpha-D-Galactose  (cytosol)
   Genes: k141_1010_24921_26240 or k141_1010_3226_5157

11. D-Galactosyl-N-acetyl-D-galactosaminyl-(N-acetylneuraminyl)-D- galactosyl-D-glucosylceramide galactohydrolase (rxn15483_c0), EC 3.2.1.23
   H2O + GM1 -> beta D-Galactose + GM2  (cytosol)
   Genes: k141_1010_24921_26240 or k141_1010_3226_5157

12. D-Galactosyl-N-acetyl-D-galactosaminyl-(N-acetylneuraminyl)-D- galactosyl-D-glucosylceramide galactohydrolase (rxn15484_c0), EC 3.2.1.23
   H2O + GM1 -> GM2 + alpha-D-Galactose  (cytosol)
   Genes: k141_1010_24921_26240 or k141_1010_3226_5157

13. Gal-beta1->3GalNAc-beta1->4Gal-beta1->4Glc-beta1->1'Cer galactohydrolase (rxn15513_c0), EC 3.2.1.23
   H2O + GA1 -> beta D-Galactose + GA2  (cytosol)
   Genes: k141_1010_24921_26240 or k141_1010_3226_5157

14. Gal-beta1->3GalNAc-beta1->4Gal-beta1->4Glc-beta1->1'Cer galactohydrolase (rxn15514_c0), EC 3.2.1.23
   H2O + GA1 -> GA2 + alpha-D-Galactose  (cytosol)
   Genes: k141_1010_24921_26240 or k141_1010_3226_5157

Genes: k141_1010_24921_26240, k141_1010_3226_5157